A KEGG organism pathway
Organism: Chryseobacterium sp. D764 (Prokaryotes > Bacteria > Bacteroidota > Chryseobacterium)
Projected from a reference pathway through KEGG orthologs, so not all of it need apply to this organism.
Only part of this genome's gene assignments is listed here.

[Reactions]
  Acetyl-CoA <=> Acetoacetyl-CoA. 2 Acetyl-CoA <=> CoA + Acetoacetyl-CoA (R00238, EC 2.3.1.9). Catalysed by acetyl-CoA C-acetyltransferase: KYG33_04785.
  Succinate <=> Fumarate. Quinone + Succinate <=> Hydroquinone + Fumarate (R02164, EC 1.3.5.1). Catalysed by succinate dehydrogenase flavoprotein subunit: KYG33_09440, KYG33_12120.
  Pyruvate => (S)-2-Acetolactate. (S)-2-Acetolactate + CO2 <=> 2 Pyruvate (R00226, EC 2.2.1.6). Catalysed by acetolactate synthase I/II/III large subunit: ilvB (KYG33_21335).
  Crotonoyl-CoA <=> (S)-3-Hydroxybutanoyl-CoA. (S)-3-Hydroxybutanoyl-CoA <=> Crotonoyl-CoA + H2O (R03026, EC 4.2.1.150). Catalysed by short-chain-enoyl-CoA hydratase: KYG33_13250.
  (S)-3-Hydroxybutanoyl-CoA <=> Acetoacetyl-CoA. (S)-3-Hydroxybutanoyl-CoA + NADP+ <=> Acetoacetyl-CoA + NADPH + H+ (R01976, EC 1.1.1.157). Catalysed by 3-hydroxybutyryl-CoA dehydrogenase: KYG33_17775.

This pathway is Butanoate metabolism - Chryseobacterium sp. D764.
KEGG pathway chrd00650
Class: Metabolism > Carbohydrate metabolism
